AGORA2 Clostridium perfringens str 13: Vitamin B2 metabolism
Organism: Clostridium perfringens str 13
13 reactions and 14 genes.

1. 3,4-Dihydroxy-2-butanone-4-phosphate synthase (DB4PS), EC 4.1.99.12
   D-ribulose 5-phosphate(2-) → 3,4-dihydroxy-2-butanone 4-phosphate + Formate + proton  (cytosol)
   Genes: 195102.6.628_6.peg

2. riboflavin synthase (RBFSa), EC 2.5.1.9
   4-(1-D-Ribitylamino)-5-aminouracil + 3,4-dihydroxy-2-butanone 4-phosphate → 6,7-Dimethyl-8-(1-D-ribityl)lumazine + 2 Water + hydrogenphosphate  (cytosol)
   Genes: 195102.6.629_8.peg

3. riboflavin synthase (RBFSb), EC 2.5.1.9
   2 6,7-Dimethyl-8-(1-D-ribityl)lumazine → 4-(1-D-Ribitylamino)-5-aminouracil + Riboflavin  (cytosol)
   Genes: 195102.6.627_10.peg

4. Riboflavin Kinase (RBFK), EC 2.7.1.26
   ATP + Riboflavin → ADP + FMN + proton  (cytosol)
   Genes: 195102.6.1753_17_19.peg

5. FMN Adenylyltransferase (FMNAT), EC 2.7.7.2
   ATP + FMN + proton → Flavin adenine dinucleotide oxidized + Diphosphate  (cytosol)
   Genes: 195102.6.1753_17_19.peg

6. FMN reductase (FMNRx), EC 1.5.1.29
   FMN + proton + Nicotinamide adenine dinucleotide - reduced → Reduced FMN + Nicotinamide adenine dinucleotide  (cytosol)
   Genes: WP_011010112.1

7. diaminohydroxyphosphoribosylaminopryrimidine deaminase (25drapp) (DHPPDA2), EC 3.5.4.26
   2,5-Diamino-6-(ribosylamino)-4-(3H)-pyrimidinone 5-phosphate + Water + proton → 5-Amino-6-(5-phosphoribosylamino)uracil + Ammonium  (cytosol)
   Genes: 195102.6.626_2_5.peg

8. 5-amino-6-(5-phosphoribosylamino)uracil reductase (APRAUR), EC 1.1.1.193
   5-Amino-6-(5-phosphoribosylamino)uracil + proton + Nicotinamide adenine dinucleotide phosphate - reduced → 5-Amino-6-(5-phosphoribitylamino)uracil + Nicotinamide adenine dinucleotide phosphate  (cytosol)
   Genes: 195102.6.626_2_5.peg

9. pyrimidine phosphatase (PMDPHT), EC 3.1.3.-
   5-Amino-6-(5-phosphoribitylamino)uracil + Water → 4-(1-D-Ribitylamino)-5-aminouracil + hydrogenphosphate  (cytosol)

10. GTP cyclohydrolase II (GTPCII), EC 3.5.4.25
   GTP + 3 Water → 2,5-Diamino-6-hydroxy-4-(5-phosphoribosylamino)-pyrimidine + Formate + 2 proton + Diphosphate  (cytosol)
   Genes: 195102.6.628_6.peg

11. diaminohydroxyphosphoribosylaminopyrimidine deaminase (DHPPDA), EC 3.5.4.26
   2,5-Diamino-6-hydroxy-4-(5-phosphoribosylamino)-pyrimidine + Water + proton → 5-Amino-6-(5-phosphoribosylamino)uracil + Ammonium  (cytosol)
   Genes: CPE_RS03220 and CPE_RS03220

12. GTP diphosphokinase (GTPDPK), EC 2.7.6.5
   ATP + GTP → AMP + Guanosine 3-diphosphate 5-triphosphate + proton  (cytosol)
   Genes: CPE_RS09950 or (WP_003453085.1 or WP_011010536.1 or CPE_RS03680 or CPE_RS08290)

13. 5-Nucleotidase (dTMP) (NTD5_a), EC 3.1.3.35, 3.1.3.5, 3.1.3.89
   Water + NMN → hydrogenphosphate + N-Ribosylnicotinamide  (cytosol)
   Genes: CPE_RS10020 or CPE_RS10015